Fatty acid elongation in Staphylococcus epidermidis RP62A
Subsystem of 176279.9 (emmamglass/PATHGENN), a genome-scale metabolic model of Staphylococcus epidermidis RP62A. It holds 8 reactions and 3 genes.
The model file names no subsystems; reactions are grouped by the subsystem or pathway that their identifiers have in BiGG, VMH, KEGG or MetaCyc, so a group may be only a fragment of its pathway.
The model names genes by KEGG entries, such as ser:SERP0032. These are probably homologs, not this organism's own genes.

1. Acetyl-Coa C-Acyltransferase, Putative / 3-Ketoacyl-Coa Thiolase, Putative (rxn19980_c), EC 2.3.1.16, 2.3.1.9
   Acetyl-CoA + Butyryl-CoA <=> 3-Oxohexanoyl-CoA + CoA  (cytosol)
   Genes: ser:SERP0032 or ser:SERP0220

2. Enoyl-Coa Hydratase (C8:0) (rxn34729_c), EC 4.2.1.17, 4.2.1.74
   (S)-Hydroxyoctanoyl-CoA <=> (2E)-Octenoyl-CoA + H2O  (cytosol)
   Genes: dex:HWD60_13890

3. Enoyl-Coa Hydratase (C6:0) (rxn34728_c), EC 4.2.1.-, 4.2.1.17, 4.2.1.74
   (S)-Hydroxyhexanoyl-CoA <=> (2E)-Hexenoyl-CoA + H2O  (cytosol)
   Genes: dex:HWD60_13890

4. Enoyl-Coa Hydratase (C14:0) (rxn34732_c), EC 4.2.1.17, 4.2.1.74
   (S)-3-Hydroxytetradecanoyl-CoA <=> (2E)-Tetradecenoyl-CoA + H2O  (cytosol)
   Genes: dex:HWD60_13890

5. Enoyl-Coa Hydratase (C12:0) (rxn34731_c), EC 4.2.1.17, 4.2.1.74
   (S)-3-Hydroxydodecanoyl-CoA <=> (2E)-Dodecenoyl-CoA + H2O  (cytosol)
   Genes: dex:HWD60_13890

6. Enoyl-Coa Hydratase (C10:0) (rxn34730_c), EC 4.2.1.17, 4.2.1.74
   (S)-Hydroxydecanoyl-CoA <=> (2E)-Decenoyl-CoA + H2O  (cytosol)
   Genes: dex:HWD60_13890

7. (3S)-3-Hydroxyacyl-CoA hydro-lyase (rxn06216_c), EC 4.2.1.-, 4.2.1.134, 4.2.1.17
   (S)-3-Hydroxyacyl-CoA <=> trans-2-Enoyl-CoA + H2O  (cytosol)
   Genes: dex:HWD60_13890

8. Enoyl-Coa Hydratase (C16:0) (rxn34733_c), EC 4.2.1.17, 4.2.1.74
   (S)-3-Hydroxyhexadecanoyl-CoA <=> (2E)-Hexadecenoyl-CoA + H2O  (cytosol)
   Genes: dex:HWD60_13890

Genes: ser:SERP0032, ser:SERP0220, dex:HWD60_13890